One subsystem of SRR9274929.asm1 (Gibbons-Lab/2021_microbiome_course_data), a genome-scale metabolic model of an organism or community that the file does not name: 3 reactions and 3 genes.
The model file names no subsystems; reactions are grouped by the subsystem or pathway that their identifiers have in BiGG, VMH, KEGG or MetaCyc, so a group may be only a fragment of its pathway.

- N-Acetyl-D-glucosamine 1-phosphate + UTP + H+ => Diphosphate + UDP-N-acetyl-D-glucosamine in the cytosol. UDP-N-acetylglucosamine diphosphorylase, encoded by k141_2406_67.
- Phosphoenolpyruvate + UDP-N-acetyl-D-glucosamine => Phosphate + UDP-N-acetyl-3-O-(1-carboxyvinyl)-D-glucosamine in the cytosol. UDP-N-acetylglucosamine 1-carboxyvinyltransferase, encoded by k141_692_32.
- Undecaprenyl-diphospho-N-acetylmuramoyl-L-alanyl-gamma-D-glutamyl-L-lysyl-D-alanyl-D-alanine + UDP-N-acetyl-D-glucosamine <=> Undecaprenyl-diphospho-N-acetylmuramoyl-(N-acetylglucosamine)-L-alanyl-gamma-D-glutamyl-L-lysyl-D-alanyl-D-alanine + UDP + H+ in the cytosol. UDP-N-acetylglucosamine-N-acetylmuramyl-(pentapeptide)pyrophosphoryl-undecaprenol N-acetylglucosamine transferase, encoded by k141_380_2.

Genes: k141_692_32, k141_2406_67, k141_380_2

Subsystem: Cell Wall/Membrane/Envelope Metabolism